One subsystem of AGORA2 Escherichia coli O104 H4 str 11 4632 C1, a genome-scale metabolic model of Escherichia coli O104 H4 str 11 4632 C1, version 2.01: 12 reactions and 24 genes.

reaction | equation | compartment | EC | gene rule | PMID
Alanyl Aminopeptidase (Cys-Gly) | L-cysteinylglycine + H2O -> L-cysteine + Glycine | cytosol | 3.4.11.1, 3.4.11.2, 3.4.11.23, 3.4.13.-, 3.4.13.18 | (EUKG_RS16390 or WP_001018194.1) or EUKG_RS17890 or EUKG_RS03625 or EUKG_RS12420 or EUKG_RS15935 or EUKG_RS12945 or (EUKG_RS02965 or WP_000133582.1) or (EUKG_RS17530 or EUKG_RS12945) | -
Gamma-Glutamylcysteine Synthetase | ATP + L-cysteine + L-glutamate -> ADP + gamma-L-Glutamyl-L-cysteine + H+ + phosphate | cytosol | 6.3.2.2 | WP_000611800.1 or EUKG_RS02285 or WP_001130707.1 | -
Glutathione Synthetase | ATP + gamma-L-Glutamyl-L-cysteine + Glycine -> ADP + Reduced glutathione + H+ + phosphate | cytosol | 6.3.2.3 | EUKG_RS00940 or WP_000593273.1 | -
Glutathione: 15-HPETE oxidoreductase | 15(S)-HPETE(1-) + 2 Reduced glutathione <-> Oxidized glutathione + H2O + (15S)-15-Hydroxy-5,8,11-cis-13-trans-eicosatetraenoate | cytosol | - | WP_001154183.1 or EUKG_RS07680 | -
glutathione disulfide reductase | 2 Reduced glutathione + NADP+ <-> Oxidized glutathione + H+ + NADPH | cytosol | 1.8.1.7 | WP_000160808.1 or EUKG_RS22145 | -
Glutathione Peroxidase | 2 Reduced glutathione + Hydrogen peroxide -> Oxidized glutathione + 2 H2O | cytosol | 1.11.1.9 | (WP_001154183.1 or EUKG_RS07680) or (WP_001154183.1 or EUKG_RS07680) | -
Glutathione:poly(4-glutamyl-cysteinyl)glycine 4-glutamylcysteinyltransferase | (gamma-Glutamylcysteine)n-glycine + Reduced glutathione <-> [Glu(-Cys)]n+1-Gly + Glycine | cytosol | - | WP_000595090.1 | -
5-Oxoproline Amidohydrolase (ATP-Hydrolysing) (Ir) | 5-oxoprolinate + ATP + 2 H2O -> ADP + L-glutamate + H+ + phosphate | cytosol | 3.5.2.9 | EUKG_RS00985 or WP_000105559.1 | -
(5-Glutamyl)-peptide:amino-acid 5-glutamyltransferase | L-3-Cyanoalanine + L-glutamate + H+ <-> gamma-Glutamyl-beta-cyanoalanine + H2O | cytosol | 2.3.2.2 | EUKG_RS22535 | -
(5-Glutamyl)-peptide:amino-acid 5-glutamyltransferase | L-3-Cyanoalanine + L-glutamate + 2 H+ -> gamma-Glutamyl-3-aminopropiononitrile + CO2 + H2O | cytosol | 2.3.2.2 | EUKG_RS22535 | -
Gamma-glutamyltransferase | L-cysteinylglycine + L-glutamate -> Reduced glutathione + H2O | cytosol | 2.3.2.2 | EUKG_RS22535 | -
trypanothione:hydroperoxide oxidoreductase | N1,N8-Bis(glutathionyl)spermidine + Hydroperoxide <-> H2O + ROH + Trypanothione disulfide | cytosol | - | WP_001068682.1 | -

Genes: EUKG_RS22535, EUKG_RS16390, WP_001018194.1, EUKG_RS17890, EUKG_RS03625, EUKG_RS12420, EUKG_RS15935, EUKG_RS12945, EUKG_RS02965, WP_000133582.1, EUKG_RS17530, WP_000611800.1, EUKG_RS02285, WP_001130707.1, WP_001154183.1, EUKG_RS07680, WP_000160808.1, EUKG_RS22145, EUKG_RS00940, WP_000593273.1, EUKG_RS00985, WP_000105559.1, WP_000595090.1, WP_001068682.1

Subsystem: Glutathione metabolism